Biotin metabolism in Desulfovibrio piger ATCC 29098
Subsystem of . (ModelSEED/MicrobiomeNotebooks), a genome-scale metabolic model of Desulfovibrio piger ATCC 29098. It holds 5 reactions and 4 genes.
The model file names no subsystems; reactions are grouped by the subsystem or pathway that their identifiers have in BiGG, VMH, KEGG or MetaCyc, so a group may be only a fragment of its pathway.

- ATP + BIOT → PPi + Biotinyl-5-AMP in the cytosol. Biotin:CoA ligase (AMP-forming) (EC 6.2.1.11, 6.3.4.10, 6.3.4.11), encoded by OLCEDN_04310.
- Biotinyl-5-AMP + Apo-[carboxylase] ⇌ AMP + H+ + Holo-[carboxylase] in the cytosol. Biotinyl-5'-AMP:apo-[carboxylase] ligase (AMP-forming) (EC 6.3.4.10, 6.3.4.11, 6.3.4.15), encoded by OLCEDN_04310.
- L-Alanine + H+ + Pimeloyl-CoA → CoA + CO2 + 8-Amino-7-oxononanoate in the cytosol. 6-Carboxyhexanoyl-CoA:L-alanine C-carboxyhexanoyltransferase (decarboxylating) (EC 2.3.1.47), encoded by OLCEDN_08485 or OLCEDN_09710.
- S-Adenosyl-L-methionine + 8-Amino-7-oxononanoate ⇌ 7-8-Diaminononanoate + S-Adenosyl-4-methylthio-2-oxobutanoate in the cytosol. S-Adenosyl-L-methionine:8-amino-7-oxononanoate aminotransferase (EC 2.6.1.62), encoded by OLCEDN_02645.
- L-Alanine + H+ + 7-Hydroxy-7-oxoheptanoyl-[acyl-carrier protein] → CO2 + 8-Amino-7-oxononanoate + ACP in the cytosol. RXN-11484 (EC 2.3.1.47), encoded by OLCEDN_08485 or OLCEDN_09710.

Genes: OLCEDN_04310, OLCEDN_02645, OLCEDN_08485, OLCEDN_09710